modelSCE_Inulinase (edkerk/pcSecYeastSpecies): Reactions with no subsystem (part 29 of 128)
Organism: Saccharomyces cerevisiae S288C
21267 reactions and 874 genes.

- YDL174C_peptide → YDL174C_folding in the mitochondrion. YDL174C folding into m, no gene assigned.
- YDL174C_folding → YDL174C_misfolding in the mitochondrion. YDL174C Misfolding, no gene assigned.
- YDL174C_misfolding → YDL174C_subunit in the mitochondrion. YDL174C Misfolding, no gene assigned.
- YDL178W_peptide → YDL178W_folding in the mitochondrion. YDL178W folding into m, no gene assigned.
- YDL178W_folding → YDL178W_misfolding in the mitochondrion. YDL178W Misfolding, no gene assigned.
- YDL178W_misfolding → YDL178W_subunit in the mitochondrion. YDL178W Misfolding, no gene assigned.
- YDL198C_peptide → YDL198C_folding in the mitochondrion. YDL198C folding into m, no gene assigned.
- YDL198C_folding → YDL198C_misfolding in the mitochondrion. YDL198C Misfolding, no gene assigned.
- YDL198C_misfolding → YDL198C_subunit in the mitochondrion. YDL198C Misfolding, no gene assigned.
- YDL205C_peptide → YDL205C_folding in the nucleus. YDL205C folding into n, no gene assigned.
- YDL205C_folding → YDL205C_misfolding in the nucleus. YDL205C Misfolding, no gene assigned.
- YDL205C_misfolding → YDL205C_subunit in the nucleus. YDL205C Misfolding, no gene assigned.
- 14 H2O + 14 ATP + YDL210W → 14 H+ + 14 phosphate + 14 ADP + YDL210W_misf in the endoplasmic reticulum. YDL210W ERAD misfold sec Kar2p complex, no gene assigned.
- YDL210W_misf → YDL210W_misf_G1 in the endoplasmic reticulum. YDL210W_ERAD2B, no gene assigned.
- YDL210W_misf_G1 → YDL210W_misf_G2 in the endoplasmic reticulum. YDL210W_ER no real function3, no gene assigned.
- YDL210W_misf_G2 → YDL210W_misf_G3 in the endoplasmic reticulum. YDL210W_ER no real function4, no gene assigned.
- YDL210W_misf_G3 → YDL210W_misf_G4 in the endoplasmic reticulum. YDL210W_GPImisfoldII, no gene assigned.
- YDL210W_misf_G4 → YDL210W_misf_G5 in the endoplasmic reticulum. YDL210W_Survaliancecplx formation of misfoled protein_Yos9p_Hrd3p_Hrd1p_Usa1p_Der1p, no gene assigned.
- YDL210W_misf → YDL210W_misf2 in the endoplasmic reticulum. YDL210W_cycle_accumulation, no gene assigned.
- 140 H2O + 140 ATP + YDL210W_misf2 → 140 H+ + 140 phosphate + 140 ADP + YDL210W_misfolding_acc in the endoplasmic reticulum. YDL210W cycle accumulation sec acc kar2p complex, no gene assigned.
- YDL210W_misf_G6 → YDL210W_misfolding in the cytoplasm. YDL210W ERAD sec Dsk2p Rad23p Uba1p complex, no gene assigned.
- YDL210W_misfolding → YDL210W_subunit in the cytoplasm. YDL210W_degradation_misfolding_c, no gene assigned.
- 742 H2O + 742 ATP + YDL210W_subunit → 742 H+ + 742 phosphate + 16 L-glutamate + 15 L-methionine + 58 L-alanine + 18 L-glutamine + 742 ADP + 25 L-aspartate + 54 L-glycine + 12 L-arginine + 19 L-asparagine + 48 L-serine + 14 L-cysteine + 5 L-histidine + 59 L-isoleucine + 18 L-proline + 26 L-threonine + 14 L-tryptophan + 24 L-tyrosine + 53 L-leucine + 27 L-lysine + 32 L-phenylalanine + 35 L-valine in the cytoplasm. r_YDL210W_subunit_degradation, no gene assigned.
- H2O + GTP + YDL210W → H+ + phosphate + GDP + YDL210W_COP_coated in the endoplasmic reticulum. YDL210W_COPII_TransM_ERGL1B_sec_Sec12p_Sar1p_Sec23p_Sec24p_Bet1p_Bos1p_complex Pre budding complex forming for soluble proteins, no gene assigned.
- YDL210W → YDL210W_mature in the Golgi. YDL210W Mature, no gene assigned.
- YDL215C_peptide → YDL215C_folding in the mitochondrion. YDL215C folding into m, no gene assigned.
- YDL215C_folding → YDL215C_misfolding in the mitochondrion. YDL215C Misfolding, no gene assigned.
- YDL215C_misfolding → YDL215C_subunit in the mitochondrion. YDL215C Misfolding, no gene assigned.
- YDL236W_peptide → YDL236W_folding in the nucleus. YDL236W folding into n, no gene assigned.
- YDL236W_folding → YDL236W_misfolding in the nucleus. YDL236W Misfolding, no gene assigned.
- YDL236W_misfolding → YDL236W_subunit in the nucleus. YDL236W Misfolding, no gene assigned.
- 14 H2O + 14 ATP + YDL245C → 14 H+ + 14 phosphate + 14 ADP + YDL245C_misf in the endoplasmic reticulum. YDL245C ERAD misfold sec Kar2p complex, no gene assigned.
- YDL245C_misf → YDL245C_misf_G1 in the endoplasmic reticulum. YDL245C_ERAD2B, no gene assigned.
- YDL245C_misf_G1 → YDL245C_misf_G2 in the endoplasmic reticulum. YDL245C_ER no real function3, no gene assigned.
- YDL245C_misf_G2 → YDL245C_misf_G3 in the endoplasmic reticulum. YDL245C_ER no real function4, no gene assigned.
- YDL245C_misf_G3 → YDL245C_misf_G4 in the endoplasmic reticulum. YDL245C_GPImisfoldII, no gene assigned.
- YDL245C_misf_G4 → YDL245C_misf_G5 in the endoplasmic reticulum. YDL245C_Survaliancecplx formation of misfoled protein_Yos9p_Hrd3p_Hrd1p_Usa1p_Der1p, no gene assigned.
- YDL245C_misf → YDL245C_misf2 in the endoplasmic reticulum. YDL245C_cycle_accumulation, no gene assigned.
- 140 H2O + 140 ATP + YDL245C_misf2 → 140 H+ + 140 phosphate + 140 ADP + YDL245C_misfolding_acc in the endoplasmic reticulum. YDL245C cycle accumulation sec acc kar2p complex, no gene assigned.
- YDL245C_misf_G6 → YDL245C_misfolding in the cytoplasm. YDL245C ERAD sec Dsk2p Rad23p Uba1p complex, no gene assigned.
- YDL245C_misfolding → YDL245C_subunit in the cytoplasm. YDL245C_degradation_misfolding_c, no gene assigned.
- 737 H2O + 737 ATP + YDL245C_subunit → 737 H+ + 737 phosphate + 28 L-glutamate + 17 L-methionine + 39 L-alanine + 14 L-glutamine + 737 ADP + 14 L-aspartate + 52 L-glycine + 17 L-arginine + 19 L-asparagine + 46 L-serine + 14 L-cysteine + 6 L-histidine + 43 L-isoleucine + 24 L-proline + 26 L-threonine + 13 L-tryptophan + 26 L-tyrosine + 52 L-leucine + 30 L-lysine + 42 L-phenylalanine + 46 L-valine in the cytoplasm. r_YDL245C_subunit_degradation, no gene assigned.
- H2O + GTP + YDL245C → H+ + phosphate + GDP + YDL245C_COP_coated in the endoplasmic reticulum. YDL245C_COPII_TransM_ERGL1B_sec_Sec12p_Sar1p_Sec23p_Sec24p_Bet1p_Bos1p_complex Pre budding complex forming for soluble proteins, no gene assigned.
- YDL245C → YDL245C_mature in the Golgi. YDL245C Mature, no gene assigned.
- 15 H2O + 15 ATP + YDL247W → 15 H+ + 15 phosphate + 15 ADP + YDL247W_misf in the endoplasmic reticulum. YDL247W ERAD misfold sec Kar2p complex, no gene assigned.
- YDL247W_misf → YDL247W_misf_G1 in the endoplasmic reticulum. YDL247W_ERAD2B, no gene assigned.
- YDL247W_misf_G1 → YDL247W_misf_G2 in the endoplasmic reticulum. YDL247W_ER no real function3, no gene assigned.
- YDL247W_misf_G2 → YDL247W_misf_G3 in the endoplasmic reticulum. YDL247W_ER no real function4, no gene assigned.
- YDL247W_misf_G3 → YDL247W_misf_G4 in the endoplasmic reticulum. YDL247W_GPImisfoldII, no gene assigned.
- YDL247W_misf_G4 → YDL247W_misf_G5 in the endoplasmic reticulum. YDL247W_Survaliancecplx formation of misfoled protein_Yos9p_Hrd3p_Hrd1p_Usa1p_Der1p, no gene assigned.
- YDL247W_misf → YDL247W_misf2 in the endoplasmic reticulum. YDL247W_cycle_accumulation, no gene assigned.
- 150 H2O + 150 ATP + YDL247W_misf2 → 150 H+ + 150 phosphate + 150 ADP + YDL247W_misfolding_acc in the endoplasmic reticulum. YDL247W cycle accumulation sec acc kar2p complex, no gene assigned.
- YDL247W_misf_G6 → YDL247W_misfolding in the cytoplasm. YDL247W ERAD sec Dsk2p Rad23p Uba1p complex, no gene assigned.
- YDL247W_misfolding → YDL247W_subunit in the cytoplasm. YDL247W_degradation_misfolding_c, no gene assigned.
- 791 H2O + 791 ATP + YDL247W_subunit → 791 H+ + 791 phosphate + 30 L-glutamate + 13 L-methionine + 44 L-alanine + 15 L-glutamine + 791 ADP + 22 L-aspartate + 43 L-glycine + 24 L-arginine + 20 L-asparagine + 52 L-serine + 18 L-cysteine + 5 L-histidine + 42 L-isoleucine + 23 L-proline + 42 L-threonine + 16 L-tryptophan + 24 L-tyrosine + 66 L-leucine + 40 L-lysine + 38 L-phenylalanine + 33 L-valine in the cytoplasm. r_YDL247W_subunit_degradation, no gene assigned.
- H2O + GTP + YDL247W → H+ + phosphate + GDP + YDL247W_COP_coated in the endoplasmic reticulum. YDL247W_COPII_TransM_ERGL1B_sec_Sec12p_Sar1p_Sec23p_Sec24p_Bet1p_Bos1p_complex Pre budding complex forming for soluble proteins, no gene assigned.
- YDL247W → YDL247W_mature in the Golgi. YDL247W Mature, no gene assigned.
- YDR009W_peptide → YDR009W_folding in the nucleus. YDR009W folding into n, no gene assigned.
- YDR009W_folding → YDR009W_misfolding in the nucleus. YDR009W Misfolding, no gene assigned.
- YDR009W_misfolding → YDR009W_subunit in the nucleus. YDR009W Misfolding, no gene assigned.
- YDR019C_peptide → YDR019C_folding in the mitochondrion. YDR019C folding into m, no gene assigned.
- YDR019C_folding → YDR019C_misfolding in the mitochondrion. YDR019C Misfolding, no gene assigned.
- YDR019C_misfolding → YDR019C_subunit in the mitochondrion. YDR019C Misfolding, no gene assigned.
- YDR035W_peptide → YDR035W_folding in the nucleus. YDR035W folding into n, no gene assigned.
- YDR035W_folding → YDR035W_misfolding in the nucleus. YDR035W Misfolding, no gene assigned.
- YDR035W_misfolding → YDR035W_subunit in the nucleus. YDR035W Misfolding, no gene assigned.
- YDR036C_peptide → YDR036C_folding in the mitochondrion. YDR036C folding into m, no gene assigned.
- YDR036C_folding → YDR036C_misfolding in the mitochondrion. YDR036C Misfolding, no gene assigned.
- YDR036C_misfolding → YDR036C_subunit in the mitochondrion. YDR036C Misfolding, no gene assigned.
- 27 H2O + 27 ATP + YDR038C → 27 H+ + 27 phosphate + 27 ADP + YDR038C_misf in the endoplasmic reticulum. YDR038C ERAD misfold sec Kar2p complex, no gene assigned.
- YDR038C_misf → YDR038C_misf_G1 in the endoplasmic reticulum. YDR038C_ERAD2B, no gene assigned.
- YDR038C_misf_G1 → YDR038C_misf_G2 in the endoplasmic reticulum. YDR038C_ER no real function3, no gene assigned.
- YDR038C_misf_G2 → YDR038C_misf_G3 in the endoplasmic reticulum. YDR038C_ER no real function4, no gene assigned.
- YDR038C_misf_G3 → YDR038C_misf_G4 in the endoplasmic reticulum. YDR038C_GPImisfoldII, no gene assigned.
- YDR038C_misf_G4 → YDR038C_misf_G5 in the endoplasmic reticulum. YDR038C_Survaliancecplx formation of misfoled protein_Yos9p_Hrd3p_Hrd1p_Usa1p_Der1p, no gene assigned.
- YDR038C_misf → YDR038C_misf2 in the endoplasmic reticulum. YDR038C_cycle_accumulation, no gene assigned.
- 270 H2O + 270 ATP + YDR038C_misf2 → 270 H+ + 270 phosphate + 270 ADP + YDR038C_misfolding_acc in the endoplasmic reticulum. YDR038C cycle accumulation sec acc kar2p complex, no gene assigned.
- YDR038C_misf_G6 → YDR038C_misfolding in the cytoplasm. YDR038C ERAD sec Dsk2p Rad23p Uba1p complex, no gene assigned.
- YDR038C_misfolding → YDR038C_subunit in the cytoplasm. YDR038C_degradation_misfolding_c, no gene assigned.
- 1418 H2O + 1418 ATP + YDR038C_subunit → 1418 H+ + 1418 phosphate + 61 L-glutamate + 30 L-methionine + 80 L-alanine + 28 L-glutamine + 1418 ADP + 70 L-aspartate + 72 L-glycine + 41 L-arginine + 60 L-asparagine + 94 L-serine + 16 L-cysteine + 20 L-histidine + 81 L-isoleucine + 37 L-proline + 69 L-threonine + 16 L-tryptophan + 25 L-tyrosine + 90 L-leucine + 63 L-lysine + 52 L-phenylalanine + 87 L-valine in the cytoplasm. r_YDR038C_subunit_degradation, no gene assigned.
- H2O + GTP + YDR038C → H+ + phosphate + GDP + YDR038C_COP_coated in the endoplasmic reticulum. YDR038C_COPII_TransM_ERGL1B_sec_Sec12p_Sar1p_Sec23p_Sec24p_Bet1p_Bos1p_complex Pre budding complex forming for soluble proteins, no gene assigned.
- YDR038C → YDR038C_mature in the Golgi. YDR038C Mature, no gene assigned.
- 27 H2O + 27 ATP + YDR039C → 27 H+ + 27 phosphate + 27 ADP + YDR039C_misf in the endoplasmic reticulum. YDR039C ERAD misfold sec Kar2p complex, no gene assigned.
- YDR039C_misf → YDR039C_misf_G1 in the endoplasmic reticulum. YDR039C_ERAD2B, no gene assigned.
- YDR039C_misf_G1 → YDR039C_misf_G2 in the endoplasmic reticulum. YDR039C_ER no real function3, no gene assigned.
- YDR039C_misf_G2 → YDR039C_misf_G3 in the endoplasmic reticulum. YDR039C_ER no real function4, no gene assigned.
- YDR039C_misf_G3 → YDR039C_misf_G4 in the endoplasmic reticulum. YDR039C_GPImisfoldII, no gene assigned.
- YDR039C_misf_G4 → YDR039C_misf_G5 in the endoplasmic reticulum. YDR039C_Survaliancecplx formation of misfoled protein_Yos9p_Hrd3p_Hrd1p_Usa1p_Der1p, no gene assigned.
- YDR039C_misf → YDR039C_misf2 in the endoplasmic reticulum. YDR039C_cycle_accumulation, no gene assigned.
- 270 H2O + 270 ATP + YDR039C_misf2 → 270 H+ + 270 phosphate + 270 ADP + YDR039C_misfolding_acc in the endoplasmic reticulum. YDR039C cycle accumulation sec acc kar2p complex, no gene assigned.
- YDR039C_misf_G6 → YDR039C_misfolding in the cytoplasm. YDR039C ERAD sec Dsk2p Rad23p Uba1p complex, no gene assigned.
- YDR039C_misfolding → YDR039C_subunit in the cytoplasm. YDR039C_degradation_misfolding_c, no gene assigned.
- 1418 H2O + 1418 ATP + YDR039C_subunit → 1418 H+ + 1418 phosphate + 61 L-glutamate + 30 L-methionine + 80 L-alanine + 28 L-glutamine + 1418 ADP + 70 L-aspartate + 73 L-glycine + 41 L-arginine + 61 L-asparagine + 90 L-serine + 16 L-cysteine + 20 L-histidine + 82 L-isoleucine + 38 L-proline + 70 L-threonine + 16 L-tryptophan + 25 L-tyrosine + 89 L-leucine + 63 L-lysine + 52 L-phenylalanine + 87 L-valine in the cytoplasm. r_YDR039C_subunit_degradation, no gene assigned.
- H2O + GTP + YDR039C → H+ + phosphate + GDP + YDR039C_COP_coated in the endoplasmic reticulum. YDR039C_COPII_TransM_ERGL1B_sec_Sec12p_Sar1p_Sec23p_Sec24p_Bet1p_Bos1p_complex Pre budding complex forming for soluble proteins, no gene assigned.
- YDR039C → YDR039C_mature in the Golgi. YDR039C Mature, no gene assigned.
- 27 H2O + 27 ATP + YDR040C → 27 H+ + 27 phosphate + 27 ADP + YDR040C_misf in the endoplasmic reticulum. YDR040C ERAD misfold sec Kar2p complex, no gene assigned.
- YDR040C_misf → YDR040C_misf_G1 in the endoplasmic reticulum. YDR040C_ERAD2B, no gene assigned.
- YDR040C_misf_G1 → YDR040C_misf_G2 in the endoplasmic reticulum. YDR040C_ER no real function3, no gene assigned.
- YDR040C_misf_G2 → YDR040C_misf_G3 in the endoplasmic reticulum. YDR040C_ER no real function4, no gene assigned.
- YDR040C_misf_G3 → YDR040C_misf_G4 in the endoplasmic reticulum. YDR040C_GPImisfoldII, no gene assigned.
- YDR040C_misf_G4 → YDR040C_misf_G5 in the endoplasmic reticulum. YDR040C_Survaliancecplx formation of misfoled protein_Yos9p_Hrd3p_Hrd1p_Usa1p_Der1p, no gene assigned.
- YDR040C_misf → YDR040C_misf2 in the endoplasmic reticulum. YDR040C_cycle_accumulation, no gene assigned.
- 270 H2O + 270 ATP + YDR040C_misf2 → 270 H+ + 270 phosphate + 270 ADP + YDR040C_misfolding_acc in the endoplasmic reticulum. YDR040C cycle accumulation sec acc kar2p complex, no gene assigned.
- YDR040C_misf_G6 → YDR040C_misfolding in the cytoplasm. YDR040C ERAD sec Dsk2p Rad23p Uba1p complex, no gene assigned.
- YDR040C_misfolding → YDR040C_subunit in the cytoplasm. YDR040C_degradation_misfolding_c, no gene assigned.
- 1418 H2O + 1418 ATP + YDR040C_subunit → 1418 H+ + 1418 phosphate + 60 L-glutamate + 31 L-methionine + 79 L-alanine + 28 L-glutamine + 1418 ADP + 70 L-aspartate + 74 L-glycine + 39 L-arginine + 61 L-asparagine + 88 L-serine + 16 L-cysteine + 22 L-histidine + 83 L-isoleucine + 38 L-proline + 72 L-threonine + 16 L-tryptophan + 25 L-tyrosine + 89 L-leucine + 63 L-lysine + 53 L-phenylalanine + 85 L-valine in the cytoplasm. r_YDR040C_subunit_degradation, no gene assigned.
- H2O + GTP + YDR040C → H+ + phosphate + GDP + YDR040C_COP_coated in the endoplasmic reticulum. YDR040C_COPII_TransM_ERGL1B_sec_Sec12p_Sar1p_Sec23p_Sec24p_Bet1p_Bos1p_complex Pre budding complex forming for soluble proteins, no gene assigned.
- YDR040C → YDR040C_mature in the Golgi. YDR040C Mature, no gene assigned.
- 8.225 H2O + 8.225 ATP + YDR044W → 8.225 H+ + 8.225 phosphate + 8.225 ADP + YDR044W_Kar2ATPcplx in the endoplasmic reticulum. YDR044W_DSB_PDI_BIP_NEFS_complex Formation of folding complex with Kar2ATP and disulfide bond formation, no gene assigned.
- YDR044W_DSB_misf_G6 → YDR044W_misfolding in the cytoplasm. YDR044W DSB ERAD sec Dsk2p Rad23p Uba1p complex, no gene assigned.
- YDR044W_misfolding → YDR044W_subunit in the cytoplasm. YDR044W_degradation_misfolding_c, no gene assigned.
- 426 H2O + 426 ATP + YDR044W_subunit → 426 H+ + 426 phosphate + 21 L-glutamate + 9 L-methionine + 18 L-alanine + 16 L-glutamine + 426 ADP + 23 L-aspartate + 26 L-glycine + 21 L-arginine + 9 L-asparagine + 13 L-serine + 3 L-cysteine + 12 L-histidine + 14 L-isoleucine + 22 L-proline + 24 L-threonine + 8 L-tryptophan + 14 L-tyrosine + 25 L-leucine + 19 L-lysine + 15 L-phenylalanine + 17 L-valine in the cytoplasm. r_YDR044W_subunit_degradation, no gene assigned.
- YDR044W_DSB → YDR044W_DSB_mature in the Golgi. YDR044W_DSB Mature, no gene assigned.
- 15 H2O + 15 ATP + YDR046C → 15 H+ + 15 phosphate + 15 ADP + YDR046C_misf in the endoplasmic reticulum. YDR046C ERAD misfold sec Kar2p complex, no gene assigned.
- YDR046C_misf → YDR046C_misf_G1 in the endoplasmic reticulum. YDR046C_ERAD2B, no gene assigned.
- YDR046C_misf_G1 → YDR046C_misf_G2 in the endoplasmic reticulum. YDR046C_ER no real function3, no gene assigned.
- YDR046C_misf_G2 → YDR046C_misf_G3 in the endoplasmic reticulum. YDR046C_ER no real function4, no gene assigned.
- YDR046C_misf_G3 → YDR046C_misf_G4 in the endoplasmic reticulum. YDR046C_GPImisfoldII, no gene assigned.
- YDR046C_misf_G4 → YDR046C_misf_G5 in the endoplasmic reticulum. YDR046C_Survaliancecplx formation of misfoled protein_Yos9p_Hrd3p_Hrd1p_Usa1p_Der1p, no gene assigned.
- YDR046C_misf → YDR046C_misf2 in the endoplasmic reticulum. YDR046C_cycle_accumulation, no gene assigned.
- 150 H2O + 150 ATP + YDR046C_misf2 → 150 H+ + 150 phosphate + 150 ADP + YDR046C_misfolding_acc in the endoplasmic reticulum. YDR046C cycle accumulation sec acc kar2p complex, no gene assigned.
- YDR046C_misf_G6 → YDR046C_misfolding in the cytoplasm. YDR046C ERAD sec Dsk2p Rad23p Uba1p complex, no gene assigned.
- YDR046C_misfolding → YDR046C_subunit in the cytoplasm. YDR046C_degradation_misfolding_c, no gene assigned.
- 785 H2O + 785 ATP + YDR046C_subunit → 785 H+ + 785 phosphate + 29 L-glutamate + 22 L-methionine + 45 L-alanine + 13 L-glutamine + 785 ADP + 20 L-aspartate + 48 L-glycine + 25 L-arginine + 29 L-asparagine + 53 L-serine + 9 L-cysteine + 11 L-histidine + 44 L-isoleucine + 20 L-proline + 27 L-threonine + 10 L-tryptophan + 27 L-tyrosine + 52 L-leucine + 28 L-lysine + 43 L-phenylalanine + 50 L-valine in the cytoplasm. r_YDR046C_subunit_degradation, no gene assigned.
- H2O + GTP + YDR046C → H+ + phosphate + GDP + YDR046C_COP_coated in the endoplasmic reticulum. YDR046C_COPII_TransM_ERGL1B_sec_Sec12p_Sar1p_Sec23p_Sec24p_Bet1p_Bos1p_complex Pre budding complex forming for soluble proteins, no gene assigned.
- YDR046C → YDR046C_mature in the Golgi. YDR046C Mature, no gene assigned.
- YDR058C_peptide → YDR058C_folding in the mitochondrion. YDR058C folding into m, no gene assigned.
- YDR058C_folding → YDR058C_misfolding in the mitochondrion. YDR058C Misfolding, no gene assigned.
- YDR058C_misfolding → YDR058C_subunit in the mitochondrion. YDR058C Misfolding, no gene assigned.
- 14 H2O + 14 ATP + YDR062W → 14 H+ + 14 phosphate + 14 ADP + YDR062W_misf in the endoplasmic reticulum. YDR062W ERAD misfold sec Kar2p complex, no gene assigned.
- YDR062W_misf → YDR062W_misf_G1 in the endoplasmic reticulum. YDR062W_ERAD2B, no gene assigned.
- YDR062W_misf_G1 → YDR062W_misf_G2 in the endoplasmic reticulum. YDR062W_ER no real function3, no gene assigned.
- YDR062W_misf_G2 → YDR062W_misf_G3 in the endoplasmic reticulum. YDR062W_ER no real function4, no gene assigned.
- YDR062W_misf_G3 → YDR062W_misf_G4 in the endoplasmic reticulum. YDR062W_GPImisfoldII, no gene assigned.
- YDR062W_misf_G4 → YDR062W_misf_G5 in the endoplasmic reticulum. YDR062W sec Cue1p Ubc6p Ubc7p Hrd1p Hrd3p Der1p complex, no gene assigned.
- YDR062W_misf_G4 → YDR062W_misf_G5 in the endoplasmic reticulum. YDR062W_ERADM2_sec_Cue1p_Ubc6p_Ubc7p_Doa10p_complex, no gene assigned.
- YDR062W_misf → YDR062W_misf2 in the endoplasmic reticulum. YDR062W_cycle_accumulation, no gene assigned.
- 140 H2O + 140 ATP + YDR062W_misf2 → 140 H+ + 140 phosphate + 140 ADP + YDR062W_misfolding_acc in the endoplasmic reticulum. YDR062W cycle accumulation sec acc kar2p complex, no gene assigned.
- YDR062W_misf_G6 → YDR062W_misfolding in the cytoplasm. YDR062W ERAD sec Dsk2p Rad23p Uba1p complex, no gene assigned.
- YDR062W_misfolding → YDR062W_subunit in the cytoplasm. YDR062W_degradation_misfolding_c, no gene assigned.
- 729 H2O + 729 ATP + YDR062W_subunit → 729 H+ + 729 phosphate + 29 L-glutamate + 15 L-methionine + 31 L-alanine + 17 L-glutamine + 729 ADP + 33 L-aspartate + 41 L-glycine + 34 L-arginine + 19 L-asparagine + 40 L-serine + 14 L-cysteine + 12 L-histidine + 39 L-isoleucine + 30 L-proline + 29 L-threonine + 4 L-tryptophan + 26 L-tyrosine + 58 L-leucine + 33 L-lysine + 24 L-phenylalanine + 34 L-valine in the cytoplasm. r_YDR062W_subunit_degradation, no gene assigned.
- H2O + GTP + YDR062W → H+ + phosphate + GDP + YDR062W_COP_coated in the endoplasmic reticulum. YDR062W_COPII_TransM_ERGL1B_sec_Sec12p_Sar1p_Sec23p_Sec24p_Bet1p_Bos1p_complex Pre budding complex forming for soluble proteins, no gene assigned.
- YDR062W → YDR062W_mature in the Golgi. YDR062W Mature, no gene assigned.
- 40 H2O + 40 ATP + YDR093W → 40 H+ + 40 phosphate + 40 ADP + YDR093W_misf in the endoplasmic reticulum. YDR093W ERAD misfold sec Kar2p complex, no gene assigned.
- YDR093W_misf → YDR093W_misf_G1 in the endoplasmic reticulum. YDR093W_ERAD2B, no gene assigned.
- YDR093W_misf_G1 → YDR093W_misf_G2 in the endoplasmic reticulum. YDR093W_ER no real function3, no gene assigned.
- YDR093W_misf_G2 → YDR093W_misf_G3 in the endoplasmic reticulum. YDR093W_ER no real function4, no gene assigned.
- YDR093W_misf_G3 → YDR093W_misf_G4 in the endoplasmic reticulum. YDR093W_GPImisfoldII, no gene assigned.
- YDR093W_misf_G4 → YDR093W_misf_G5 in the endoplasmic reticulum. YDR093W_Survaliancecplx formation of misfoled protein_Yos9p_Hrd3p_Hrd1p_Usa1p_Der1p, no gene assigned.
- YDR093W_misf → YDR093W_misf2 in the endoplasmic reticulum. YDR093W_cycle_accumulation, no gene assigned.
- 400 H2O + 400 ATP + YDR093W_misf2 → 400 H+ + 400 phosphate + 400 ADP + YDR093W_misfolding_acc in the endoplasmic reticulum. YDR093W cycle accumulation sec acc kar2p complex, no gene assigned.
- YDR093W_misf_G6 → YDR093W_misfolding in the cytoplasm. YDR093W ERAD sec Dsk2p Rad23p Uba1p complex, no gene assigned.
- YDR093W_misfolding → YDR093W_subunit in the cytoplasm. YDR093W_degradation_misfolding_c, no gene assigned.
- 2095 H2O + 2095 ATP + YDR093W_subunit → 2095 H+ + 2095 phosphate + 106 L-glutamate + 31 L-methionine + 88 L-alanine + 51 L-glutamine + 2095 ADP + 107 L-aspartate + 98 L-glycine + 95 L-arginine + 93 L-asparagine + 122 L-serine + 27 L-cysteine + 23 L-histidine + 98 L-isoleucine + 57 L-proline + 94 L-threonine + 21 L-tryptophan + 57 L-tyrosine + 153 L-leucine + 99 L-lysine + 79 L-phenylalanine + 114 L-valine in the cytoplasm. r_YDR093W_subunit_degradation, no gene assigned.
- H2O + GTP + YDR093W → H+ + phosphate + GDP + YDR093W_COP_coated in the endoplasmic reticulum. YDR093W_COPII_TransM_ERGL1B_sec_Sec12p_Sar1p_Sec23p_Sec24p_Bet1p_Bos1p_complex Pre budding complex forming for soluble proteins, no gene assigned.
- YDR093W → YDR093W_mature in the Golgi. YDR093W Mature, no gene assigned.
- YDR098C_peptide → YDR098C_folding in the nucleus. YDR098C folding into n, no gene assigned.
- YDR098C_folding → YDR098C_misfolding in the nucleus. YDR098C Misfolding, no gene assigned.
- YDR098C_misfolding → YDR098C_subunit in the nucleus. YDR098C Misfolding, no gene assigned.
- 12 H2O + 12 ATP + YDR105C → 12 H+ + 12 phosphate + 12 ADP + YDR105C_misf in the endoplasmic reticulum. YDR105C ERAD misfold sec Kar2p complex, no gene assigned.
- YDR105C_misf → YDR105C_misf_G1 in the endoplasmic reticulum. YDR105C_ERAD2B, no gene assigned.
- YDR105C_misf_G1 → YDR105C_misf_G2 in the endoplasmic reticulum. YDR105C_ER no real function3, no gene assigned.
- YDR105C_misf_G2 → YDR105C_misf_G3 in the endoplasmic reticulum. YDR105C_ER no real function4, no gene assigned.
- YDR105C_misf_G3 → YDR105C_misf_G4 in the endoplasmic reticulum. YDR105C_GPImisfoldII, no gene assigned.
- YDR105C_misf_G4 → YDR105C_misf_G5 in the endoplasmic reticulum. YDR105C_Survaliancecplx formation of misfoled protein_Yos9p_Hrd3p_Hrd1p_Usa1p_Der1p, no gene assigned.
- YDR105C_misf → YDR105C_misf2 in the endoplasmic reticulum. YDR105C_cycle_accumulation, no gene assigned.
- 120 H2O + 120 ATP + YDR105C_misf2 → 120 H+ + 120 phosphate + 120 ADP + YDR105C_misfolding_acc in the endoplasmic reticulum. YDR105C cycle accumulation sec acc kar2p complex, no gene assigned.
- YDR105C_misf_G6 → YDR105C_misfolding in the cytoplasm. YDR105C ERAD sec Dsk2p Rad23p Uba1p complex, no gene assigned.
- YDR105C_misfolding → YDR105C_subunit in the cytoplasm. YDR105C_degradation_misfolding_c, no gene assigned.
- 587 H2O + 587 ATP + YDR105C_subunit → 587 H+ + 587 phosphate + 16 L-glutamate + 12 L-methionine + 33 L-alanine + 14 L-glutamine + 587 ADP + 17 L-aspartate + 28 L-glycine + 12 L-arginine + 23 L-asparagine + 43 L-serine + 12 L-cysteine + 6 L-histidine + 31 L-isoleucine + 12 L-proline + 39 L-threonine + 13 L-tryptophan + 22 L-tyrosine + 49 L-leucine + 13 L-lysine + 23 L-phenylalanine + 35 L-valine in the cytoplasm. r_YDR105C_subunit_degradation, no gene assigned.
- H2O + GTP + YDR105C → H+ + phosphate + GDP + YDR105C_COP_coated in the endoplasmic reticulum. YDR105C_COPII_TransM_ERGL1B_sec_Sec12p_Sar1p_Sec23p_Sec24p_Bet1p_Bos1p_complex Pre budding complex forming for soluble proteins, no gene assigned.
- YDR105C → YDR105C_mature in the Golgi. YDR105C Mature, no gene assigned.
- 38 H2O + 38 ATP + YDR135C → 38 H+ + 38 phosphate + 38 ADP + YDR135C_misf in the endoplasmic reticulum. YDR135C ERAD misfold sec Kar2p complex, no gene assigned.
- YDR135C_misf → YDR135C_misf_G1 in the endoplasmic reticulum. YDR135C_ERAD2B, no gene assigned.
- YDR135C_misf_G1 → YDR135C_misf_G2 in the endoplasmic reticulum. YDR135C_ER no real function3, no gene assigned.
- YDR135C_misf_G2 → YDR135C_misf_G3 in the endoplasmic reticulum. YDR135C_ER no real function4, no gene assigned.
- YDR135C_misf_G3 → YDR135C_misf_G4 in the endoplasmic reticulum. YDR135C_GPImisfoldII, no gene assigned.
- YDR135C_misf_G4 → YDR135C_misf_G5 in the endoplasmic reticulum. YDR135C_Survaliancecplx formation of misfoled protein_Yos9p_Hrd3p_Hrd1p_Usa1p_Der1p, no gene assigned.
- YDR135C_misf → YDR135C_misf2 in the endoplasmic reticulum. YDR135C_cycle_accumulation, no gene assigned.
- 380 H2O + 380 ATP + YDR135C_misf2 → 380 H+ + 380 phosphate + 380 ADP + YDR135C_misfolding_acc in the endoplasmic reticulum. YDR135C cycle accumulation sec acc kar2p complex, no gene assigned.
- YDR135C_misf_G6 → YDR135C_misfolding in the cytoplasm. YDR135C ERAD sec Dsk2p Rad23p Uba1p complex, no gene assigned.
- YDR135C_misfolding → YDR135C_subunit in the cytoplasm. YDR135C_degradation_misfolding_c, no gene assigned.
- 1969 H2O + 1969 ATP + YDR135C_subunit → 1969 H+ + 1969 phosphate + 78 L-glutamate + 35 L-methionine + 99 L-alanine + 56 L-glutamine + 1969 ADP + 65 L-aspartate + 84 L-glycine + 68 L-arginine + 86 L-asparagine + 116 L-serine + 20 L-cysteine + 29 L-histidine + 124 L-isoleucine + 44 L-proline + 86 L-threonine + 24 L-tryptophan + 53 L-tyrosine + 184 L-leucine + 88 L-lysine + 78 L-phenylalanine + 99 L-valine in the cytoplasm. r_YDR135C_subunit_degradation, no gene assigned.
- H2O + GTP + YDR135C → H+ + phosphate + GDP + YDR135C_COP_coated in the endoplasmic reticulum. YDR135C_COPII_TransM_ERGL1B_sec_Sec12p_Sar1p_Sec23p_Sec24p_Bet1p_Bos1p_complex Pre budding complex forming for soluble proteins, no gene assigned.
- YDR135C → YDR135C_mature in the Golgi. YDR135C Mature, no gene assigned.
- YDR148C_peptide → YDR148C_folding in the mitochondrion. YDR148C folding into m, no gene assigned.
- YDR148C_folding → YDR148C_misfolding in the mitochondrion. YDR148C Misfolding, no gene assigned.
- YDR148C_misfolding → YDR148C_subunit in the mitochondrion. YDR148C Misfolding, no gene assigned.
- YDR173C_peptide → YDR173C_folding in the nucleus. YDR173C folding into n, no gene assigned.
- YDR173C_folding → YDR173C_misfolding in the nucleus. YDR173C Misfolding, no gene assigned.
- YDR173C_misfolding → YDR173C_subunit in the nucleus. YDR173C Misfolding, no gene assigned.
- YDR178W_peptide → YDR178W_folding in the mitochondrion. YDR178W folding into m, no gene assigned.
- YDR178W_folding → YDR178W_misfolding in the mitochondrion. YDR178W Misfolding, no gene assigned.
- YDR178W_misfolding → YDR178W_subunit in the mitochondrion. YDR178W Misfolding, no gene assigned.
- YDR191W_peptide → YDR191W_folding in the nucleus. YDR191W folding into n, no gene assigned.
- YDR191W_folding → YDR191W_misfolding in the nucleus. YDR191W Misfolding, no gene assigned.
- YDR191W_misfolding → YDR191W_subunit in the nucleus. YDR191W Misfolding, no gene assigned.
- 6 H2O + 6 ATP + YDR196C → 6 H+ + 6 phosphate + 6 ADP + YDR196C_misf in the endoplasmic reticulum. YDR196C ERAD misfold sec Kar2p complex, no gene assigned.
- YDR196C_misf → YDR196C_misf_G1 in the endoplasmic reticulum. YDR196C_ERAD2B, no gene assigned.
- YDR196C_misf_G1 → YDR196C_misf_G2 in the endoplasmic reticulum. YDR196C_ER no real function3, no gene assigned.
- YDR196C_misf_G2 → YDR196C_misf_G3 in the endoplasmic reticulum. YDR196C_ER no real function4, no gene assigned.
- YDR196C_misf_G3 → YDR196C_misf_G4 in the endoplasmic reticulum. YDR196C_GPImisfoldII, no gene assigned.
- YDR196C_misf_G4 → YDR196C_misf_G5 in the endoplasmic reticulum. YDR196C_Survaliancecplx formation of misfoled protein_Yos9p_Hrd3p_Hrd1p_Usa1p_Der1p, no gene assigned.
- YDR196C_misf → YDR196C_misf2 in the endoplasmic reticulum. YDR196C_cycle_accumulation, no gene assigned.
- 60 H2O + 60 ATP + YDR196C_misf2 → 60 H+ + 60 phosphate + 60 ADP + YDR196C_misfolding_acc in the endoplasmic reticulum. YDR196C cycle accumulation sec acc kar2p complex, no gene assigned.
- YDR196C_misf_G6 → YDR196C_misfolding in the cytoplasm. YDR196C ERAD sec Dsk2p Rad23p Uba1p complex, no gene assigned.
- YDR196C_misfolding → YDR196C_subunit in the cytoplasm. YDR196C_degradation_misfolding_c, no gene assigned.
- 313 H2O + 313 ATP + YDR196C_subunit → 313 H+ + 313 phosphate + 16 L-glutamate + 9 L-methionine + 13 L-alanine + 11 L-glutamine + 313 ADP + 12 L-aspartate + 13 L-glycine + 14 L-arginine + 11 L-asparagine + 18 L-serine + 4 L-cysteine + 3 L-histidine + 14 L-isoleucine + 9 L-proline + 9 L-threonine + L-tryptophan + 11 L-tyrosine + 30 L-leucine + 18 L-lysine + 6 L-phenylalanine + 20 L-valine in the cytoplasm. r_YDR196C_subunit_degradation, no gene assigned.
- H2O + GTP + YDR196C → H+ + phosphate + GDP + YDR196C_COP_coated in the endoplasmic reticulum. YDR196C_s_COPII_normal_ERGL1A_sec_Sec12p_Sar1p_Sec23p_Sec24p_Erv29p_Bet1p_Bos1p_complex Pre budding complex forming for soluble proteins, no gene assigned.
- YDR196C → YDR196C_mature in the Golgi. YDR196C Mature, no gene assigned.
- YDR196C_mature → YDR196C_folding in the endoplasmic reticulum. YDR196C_mature_GLER3_final demand, no gene assigned.
- YDR204W_peptide → YDR204W_folding in the mitochondrion. YDR204W folding into m, no gene assigned.
- YDR204W_folding → YDR204W_misfolding in the mitochondrion. YDR204W Misfolding, no gene assigned.
- YDR204W_misfolding → YDR204W_subunit in the mitochondrion. YDR204W Misfolding, no gene assigned.
- YDR208W_peptide → YDR208W_folding in the nucleus. YDR208W folding into n, no gene assigned.
- YDR208W_folding → YDR208W_misfolding in the nucleus. YDR208W Misfolding, no gene assigned.
- YDR208W_misfolding → YDR208W_subunit in the nucleus. YDR208W Misfolding, no gene assigned.
- YDR231C_peptide → YDR231C_folding in the mitochondrion. YDR231C folding into m, no gene assigned.
- YDR231C_folding → YDR231C_misfolding in the mitochondrion. YDR231C Misfolding, no gene assigned.
- YDR231C_misfolding → YDR231C_subunit in the mitochondrion. YDR231C Misfolding, no gene assigned.
- YDR232W_peptide → YDR232W_folding in the mitochondrion. YDR232W folding into m, no gene assigned.
- YDR232W_folding → YDR232W_misfolding in the mitochondrion. YDR232W Misfolding, no gene assigned.
- YDR232W_misfolding → YDR232W_subunit in the mitochondrion. YDR232W Misfolding, no gene assigned.
- YDR234W_peptide → YDR234W_folding in the mitochondrion. YDR234W folding into m, no gene assigned.
- YDR234W_folding → YDR234W_misfolding in the mitochondrion. YDR234W Misfolding, no gene assigned.
- YDR234W_misfolding → YDR234W_subunit in the mitochondrion. YDR234W Misfolding, no gene assigned.
- YDR236C_peptide → YDR236C_folding in the mitochondrion. YDR236C folding into m, no gene assigned.
- YDR236C_folding → YDR236C_misfolding in the mitochondrion. YDR236C Misfolding, no gene assigned.
- YDR236C_misfolding → YDR236C_subunit in the mitochondrion. YDR236C Misfolding, no gene assigned.
- YDR256C_peptide → YDR256C_folding in the mitochondrion. YDR256C folding into m, no gene assigned.
- YDR256C_folding → YDR256C_misfolding in the mitochondrion. YDR256C Misfolding, no gene assigned.
- YDR256C_misfolding → YDR256C_subunit in the mitochondrion. YDR256C Misfolding, no gene assigned.
- YDR261C_misfolding → YDR261C_subunit in the cytoplasm. YDR261C_degradation_misfolding_c, no gene assigned.
- 702 H2O + 702 ATP + YDR261C_subunit → 702 H+ + 702 phosphate + 27 L-glutamate + 4 L-methionine + 34 L-alanine + 22 L-glutamine + 702 ADP + 33 L-aspartate + 32 L-glycine + 12 L-arginine + 43 L-asparagine + 45 L-serine + 5 L-cysteine + 11 L-histidine + 35 L-isoleucine + 15 L-proline + 49 L-threonine + 17 L-tryptophan + 26 L-tyrosine + 53 L-leucine + 30 L-lysine + 24 L-phenylalanine + 24 L-valine in the cytoplasm. r_YDR261C_subunit_degradation, no gene assigned.
- 15 GDP-alpha-D-mannose + YDR261C_M8 → 15 GDP + YDR261C_M8_GNG_G1 in the Golgi. YDR261C M8 GLNG Golgi N linked glycosylation I sec Och1p complex, no gene assigned.
- 135 GDP-alpha-D-mannose + YDR261C_M8_GNG_G1 → 135 GDP + YDR261C_M8_GNG_G2 in the Golgi. YDR261C M8 GLNG Golgi N linked glycosylation II sec MPOLI complex, no gene assigned.
- 450 GDP-alpha-D-mannose + YDR261C_M8_GNG_G2 → 450 GDP + YDR261C_M8_GNG_G3 in the Golgi. YDR261C M8 GLNG Golgi N linked glycosylation III sec MPoLII complex, no gene assigned.
- 15 GDP-alpha-D-mannose + YDR261C_M8_GNG_G3 → 15 GDP + YDR261C_M8_GNG_G4 in the Golgi. YDR261C M8 GLNG Golgi N linked glycosylation II sec Mnn1p Mnn2p Mnn5p complex, no gene assigned.
- YDR261C_M8_GNG_G4 → YDR261C_M8_GNG_G4_mature in the Golgi. YDR261C_M8_GNG_G4 Mature, no gene assigned.
- YDR268W_peptide → YDR268W_folding in the mitochondrion. YDR268W folding into m, no gene assigned.
- YDR268W_folding → YDR268W_misfolding in the mitochondrion. YDR268W Misfolding, no gene assigned.
- YDR268W_misfolding → YDR268W_subunit in the mitochondrion. YDR268W Misfolding, no gene assigned.
- 25 H2O + 25 ATP + YDR270W → 25 H+ + 25 phosphate + 25 ADP + YDR270W_misf in the endoplasmic reticulum. YDR270W ERAD misfold sec Kar2p complex, no gene assigned.
- YDR270W_misf → YDR270W_misf_G1 in the endoplasmic reticulum. YDR270W_ERAD2B, no gene assigned.
- YDR270W_misf_G1 → YDR270W_misf_G2 in the endoplasmic reticulum. YDR270W_ER no real function3, no gene assigned.
- YDR270W_misf_G2 → YDR270W_misf_G3 in the endoplasmic reticulum. YDR270W_ER no real function4, no gene assigned.
- YDR270W_misf_G3 → YDR270W_misf_G4 in the endoplasmic reticulum. YDR270W_GPImisfoldII, no gene assigned.
- YDR270W_misf_G4 → YDR270W_misf_G5 in the endoplasmic reticulum. YDR270W_Survaliancecplx formation of misfoled protein_Yos9p_Hrd3p_Hrd1p_Usa1p_Der1p, no gene assigned.
- YDR270W_misf → YDR270W_misf2 in the endoplasmic reticulum. YDR270W_cycle_accumulation, no gene assigned.
- 250 H2O + 250 ATP + YDR270W_misf2 → 250 H+ + 250 phosphate + 250 ADP + YDR270W_misfolding_acc in the endoplasmic reticulum. YDR270W cycle accumulation sec acc kar2p complex, no gene assigned.
- YDR270W_misf_G6 → YDR270W_misfolding in the cytoplasm. YDR270W ERAD sec Dsk2p Rad23p Uba1p complex, no gene assigned.
- YDR270W_misfolding → YDR270W_subunit in the cytoplasm. YDR270W_degradation_misfolding_c, no gene assigned.
- 1305 H2O + 1305 ATP + YDR270W_subunit → 1305 H+ + 1305 phosphate + 62 L-glutamate + 27 L-methionine + 63 L-alanine + 22 L-glutamine + 1305 ADP + 51 L-aspartate + 69 L-glycine + 25 L-arginine + 50 L-asparagine + 82 L-serine + 28 L-cysteine + 12 L-histidine + 96 L-isoleucine + 29 L-proline + 76 L-threonine + 9 L-tryptophan + 26 L-tyrosine + 90 L-leucine + 60 L-lysine + 45 L-phenylalanine + 83 L-valine in the cytoplasm. r_YDR270W_subunit_degradation, no gene assigned.
- H2O + GTP + YDR270W → H+ + phosphate + GDP + YDR270W_COP_coated in the endoplasmic reticulum. YDR270W_COPII_TransM_ERGL1B_sec_Sec12p_Sar1p_Sec23p_Sec24p_Bet1p_Bos1p_complex Pre budding complex forming for soluble proteins, no gene assigned.
- YDR270W → YDR270W_mature in the Golgi. YDR270W Mature, no gene assigned.
- YDR270W_mature → YDR270W_folding in the Golgi. YDR270W mature transportFromGolgiToOthercompartment, no gene assigned.
- 7 H2O + 7 ATP + YDR284C → 7 H+ + 7 phosphate + 7 ADP + YDR284C_misf in the endoplasmic reticulum. YDR284C ERAD misfold sec Kar2p complex, no gene assigned.
- YDR284C_misf → YDR284C_misf_G1 in the endoplasmic reticulum. YDR284C_ERAD2B, no gene assigned.
- YDR284C_misf_G1 → YDR284C_misf_G2 in the endoplasmic reticulum. YDR284C_ER no real function3, no gene assigned.
- YDR284C_misf_G2 → YDR284C_misf_G3 in the endoplasmic reticulum. YDR284C_ER no real function4, no gene assigned.
- YDR284C_misf_G3 → YDR284C_misf_G4 in the endoplasmic reticulum. YDR284C_GPImisfoldII, no gene assigned.
- YDR284C_misf_G4 → YDR284C_misf_G5 in the endoplasmic reticulum. YDR284C_Survaliancecplx formation of misfoled protein_Yos9p_Hrd3p_Hrd1p_Usa1p_Der1p, no gene assigned.
- YDR284C_misf → YDR284C_misf2 in the endoplasmic reticulum. YDR284C_cycle_accumulation, no gene assigned.
- 70 H2O + 70 ATP + YDR284C_misf2 → 70 H+ + 70 phosphate + 70 ADP + YDR284C_misfolding_acc in the endoplasmic reticulum. YDR284C cycle accumulation sec acc kar2p complex, no gene assigned.